BiGGr 562_58371: Histidine metabolism
Organism: Escherichia coli (genome 562.58371)
8 reactions and 9 genes.
The model file names no subsystems; reactions are grouped by the subsystem or pathway that their identifiers have in BiGG, VMH, KEGG or MetaCyc, so a group may be only a fragment of its pathway.

reaction | equation | compartment | EC | gene rule | PMID
HISTD: histidinol dehydrogenase | H2O + L-histidinol(1+) + 2 NAD(1-) → 3 hydron + L-histidine zwitterion + 2 NADH(2-) | cytosol | 1.1.1.23 | EBJKCNLA_00808 | -
PRPPS: phosphoribosylpyrophosphate synthetase | ATP(4-) + D-ribofuranose 5-phosphate(2-) ⇌ adenosine 5'-monophosphate(2-) + hydron + 5-O-phosphonato-alpha-D-ribofuranosyl diphosphate(5-) | cytosol | 2.7.6.1 | EBJKCNLA_01766 | -
ATPPRT: ATP phosphoribosyltransferase | ATP(4-) + 5-O-phosphonato-alpha-D-ribofuranosyl diphosphate(5-) → diphosphate(3-) + 1-(5-phospho-beta-D-ribosyl)-ATP(6-) | cytosol | 2.4.2.17 | EBJKCNLA_00809 | -
PRATPP: phosphoribosyl-ATP pyrophosphatase | H2O + 1-(5-phospho-beta-D-ribosyl)-ATP(6-) → hydron + diphosphate(3-) + 1-(5-phosphonato-beta-D-ribosyl)-5'-AMP(4-) | cytosol | 3.6.1.31 | EBJKCNLA_00802 | -
PRMICI: 1-(5-phosphoribosyl)-5-[(5-phosphoribosylamino)methylideneamino)imidazole-4-carboxamide isomerase | 1-(5-phospho-beta-D-ribosyl)-5-[(5-phospho-beta-D-ribosylamino)methylideneamino]imidazole-4-carboxamide(4-) ⇌ 5-[(5-phospho-1-deoxy-D-ribulos-1-ylimino)methylamino]-1-(5-phospho-beta-D-ribosyl)imidazole-4-carboxamide(4-) | cytosol | 5.3.1.16 | EBJKCNLA_00804 | -
IG3PS: Imidazole-glycerol-3-phosphate synthase | L-glutamine + 5-[(5-phospho-1-deoxy-D-ribulos-1-ylimino)methylamino]-1-(5-phospho-beta-D-ribosyl)imidazole-4-carboxamide(4-) → 5-amino-1-(5-phospho-D-ribosyl)imidazole-4-carboxamide(2-) + D-erythro-1-(imidazol-4-yl)glycerol 3-phosphate(2-) + L-glutamate(1-) + hydron | cytosol | 2.4.2.-, 4.1.3.-, 4.3.2. | EBJKCNLA_00805 and EBJKCNLA_00803 | -
IGPDH: imidazoleglycerol-phosphate dehydratase | D-erythro-1-(imidazol-4-yl)glycerol 3-phosphate(2-) → H2O + 3-(imidazol-4-yl)-2-oxopropyl phosphate(2-) | cytosol | 4.2.1.19 | EBJKCNLA_00806 | -
HSTPT: histidinol-phosphate transaminase | L-glutamate(1-) + 3-(imidazol-4-yl)-2-oxopropyl phosphate(2-) → 2-oxoglutarate(2-) + L-histidinol phosphate(1-) | cytosol | 2.6.1.9 | EBJKCNLA_00807 | -

Genes: EBJKCNLA_00809, EBJKCNLA_00808, EBJKCNLA_00806, EBJKCNLA_01766, EBJKCNLA_00802, EBJKCNLA_00804, EBJKCNLA_00807, EBJKCNLA_00805, EBJKCNLA_00803